A KEGG organism pathway
Organism: Aeromonas salmonicida O23A (Prokaryotes > Bacteria > other Gammaproteobacteria > Aeromonas)
Derived from the reference map by orthology, which does not show that the pathway is active here.

Reaction sequence 1:
1) Chorismate <=> Isochorismate (R01717, EC 5.4.4.2). Catalysed by isochorismate synthase: O23A_p1127; menaquinone-specific isochorismate synthase: O23A_p4195.
2) Isochorismate => 2-Succinyl-5-enolpyruvyl-6-hydroxy-3-cyclohexene-1-carboxylate. Isochorismate + 2-Oxoglutarate <=> 2-Succinyl-5-enolpyruvyl-6-hydroxy-3-cyclohexene-1-carboxylate + CO2 (R08165, EC 2.2.1.9). Catalysed by 2-succinyl-5-enolpyruvyl-6-hydroxy-3-cyclohexene-1-carboxylate synthase: O23A_p4194.
3) 2-Succinyl-5-enolpyruvyl-6-hydroxy-3-cyclohexene-1-carboxylate => (1R,6R)-6-Hydroxy-2-succinylcyclohexa-2,4-diene-1-carboxylate. 2-Succinyl-5-enolpyruvyl-6-hydroxy-3-cyclohexene-1-carboxylate <=> (1R,6R)-6-Hydroxy-2-succinylcyclohexa-2,4-diene-1-carboxylate + Pyruvate (R08166, EC 4.2.99.20). Catalysed by 2-succinyl-6-hydroxy-2,4-cyclohexadiene-1-carboxylate synthase: O23A_p4193.
4) (1R,6R)-6-Hydroxy-2-succinylcyclohexa-2,4-diene-1-carboxylate => 2-Succinylbenzoate. 2-Succinylbenzoate + H2O <=> (1R,6R)-6-Hydroxy-2-succinylcyclohexa-2,4-diene-1-carboxylate (R04031, EC 4.2.1.113). Catalysed by o-succinylbenzoate synthase: O23A_p4191.
5) 2-Succinylbenzoate => 2-Succinylbenzoyl-CoA. ATP + 2-Succinylbenzoate + CoA <=> AMP + Diphosphate + 2-Succinylbenzoyl-CoA (R04030, EC 6.2.1.26). Catalysed by o-succinylbenzoate---CoA ligase: O23A_p4190.
6) 2-Succinylbenzoyl-CoA <=> 1,4-Dihydroxy-2-naphthoyl-CoA. 2-Succinylbenzoyl-CoA <=> 1,4-Dihydroxy-2-naphthoyl-CoA + H2O (R07263, EC 4.1.3.36). Catalysed by naphthoate synthase: O23A_p4192.
7) 1,4-Dihydroxy-2-naphthoyl-CoA => 1,4-Dihydroxy-2-naphthoate. 1,4-Dihydroxy-2-naphthoyl-CoA + H2O <=> 1,4-Dihydroxy-2-naphthoate + CoA (R07262, EC 3.1.2.28). Catalysed by 1,4-dihydroxy-2-naphthoyl-CoA hydrolase: O23A_p0949.
8) 1,4-Dihydroxy-2-naphthoate + all-trans-Polyprenyl diphosphate => Demethylmenaquinol. all-trans-Polyprenyl diphosphate + 1,4-Dihydroxy-2-naphthoate <=> Demethylmenaquinol + Diphosphate + CO2 (R10757, EC 2.5.1.74). Catalysed by 1,4-dihydroxy-2-naphthoate polyprenyltransferase: O23A_p4196.
9) Demethylmenaquinol => Menaquinol. Demethylmenaquinol + S-Adenosyl-L-methionine <=> Menaquinol + S-Adenosyl-L-homocysteine (R09736, EC 2.1.1.163). Catalysed by demethylmenaquinone methyltransferase / 2-methoxy-6-polyprenyl-1,4-benzoquinol methylase: O23A_p3690.

Reaction sequence 2:
1) Chorismate <=> 4-Hydroxybenzoate. 4-Hydroxybenzoate + Pyruvate <=> Chorismate (R01302, EC 4.1.3.40). Catalysed by chorismate lyase: O23A_p3520.
2) 4-Hydroxybenzoate + all-trans-Polyprenyl diphosphate => 4-Hydroxy-3-polyprenylbenzoate. all-trans-Polyprenyl diphosphate + 4-Hydroxybenzoate <=> 4-Hydroxy-3-polyprenylbenzoate + Diphosphate (R05000, EC 2.5.1.39). Catalysed by 4-hydroxybenzoate polyprenyltransferase: O23A_p3519.
3) 4-Hydroxy-3-polyprenylbenzoate => 2-Polyprenylphenol. 2-Polyprenylphenol + CO2 <=> 4-Hydroxy-3-polyprenylbenzoate (R04985, EC 4.1.1.98). Catalysed by 4-hydroxy-3-polyprenylbenzoate decarboxylase: O23A_p3708; flavin prenyltransferase: O23A_p2828.
4) 2-Polyprenylphenol => 2-Polyprenyl-6-hydroxyphenol. 2-Polyprenylphenol + NADPH + H+ + Oxygen <=> 2-Polyprenyl-6-hydroxyphenol + NADP+ + H2O (R08768, EC 1.14.13.240). Catalysed by 2-polyprenylphenol 6-hydroxylase: O23A_p1832.
5) 2-Polyprenyl-6-hydroxyphenol => 2-Polyprenyl-6-methoxyphenol. 2-Polyprenyl-6-hydroxyphenol + S-Adenosyl-L-methionine <=> 2-Polyprenyl-6-methoxyphenol + S-Adenosyl-L-homocysteine (R08769, EC 2.1.1.222). Catalysed by 2-polyprenyl-6-hydroxyphenyl methylase / 3-demethylubiquinone-9 3-methyltransferase: O23A_p1342.
6) 2-Polyprenyl-6-methoxyphenol => 2-Methoxy-6-all-trans-polyprenyl-1,4-benzoquinol. 2-Polyprenyl-6-methoxyphenol + Oxygen <=> 2-Methoxy-6-all-trans-polyprenyl-1,4-benzoquinol + H2O (R12658, EC 1.14.13.-). Catalysed by 2-octaprenyl-6-methoxyphenol hydroxylase: O23A_p1833.
7) 2-Methoxy-6-all-trans-polyprenyl-1,4-benzoquinol => 5-Methoxy-2-methyl-3-(all-trans-polyprenyl)benzene-1,4-diol. S-Adenosyl-L-methionine + 2-Methoxy-6-all-trans-polyprenyl-1,4-benzoquinol <=> S-Adenosyl-L-homocysteine + 5-Methoxy-2-methyl-3-(all-trans-polyprenyl)benzene-1,4-diol (R09737, EC 2.1.1.201). Catalysed by demethylmenaquinone methyltransferase / 2-methoxy-6-polyprenyl-1,4-benzoquinol methylase: O23A_p3690.
8) 5-Methoxy-2-methyl-3-(all-trans-polyprenyl)benzene-1,4-diol => 3-Demethylubiquinol. 5-Methoxy-2-methyl-3-(all-trans-polyprenyl)benzene-1,4-diol + Reduced acceptor + Oxygen <=> 3-Demethylubiquinol + Acceptor + H2O (R12067, EC 1.14.99.60). Catalysed by 3-demethoxyubiquinol 3-hydroxylase: O23A_p0245.
9) 3-Demethylubiquinol => Ubiquinol. S-Adenosyl-L-methionine + 3-Demethylubiquinol <=> S-Adenosyl-L-homocysteine + Ubiquinol (R12657, EC 2.1.1.64). Catalysed by 2-polyprenyl-6-hydroxyphenyl methylase / 3-demethylubiquinone-9 3-methyltransferase: O23A_p1342.

Reaction sequence 3:
1) Chorismate <=> 4-Hydroxybenzoate. Reaction R01302 (O23A_p3520), as in step 1 of reaction sequence 2.
2) 4-Hydroxybenzoate + all-trans-Polyprenyl diphosphate => 4-Hydroxy-3-polyprenylbenzoate. Reaction R05000 (O23A_p3519), as in step 2 of reaction sequence 2.
3) 4-Hydroxy-3-polyprenylbenzoate => 2-Polyprenylphenol. Reaction R04985 (O23A_p3708, O23A_p2828), as in step 3 of reaction sequence 2.
4) 2-Polyprenylphenol => 2-Polyprenyl-6-hydroxyphenol. 2-Polyprenylphenol + Prephenate + Acceptor <=> 2-Polyprenyl-6-hydroxyphenol + Phenylpyruvate + CO2 + Reduced acceptor (R13439, EC 1.97.1.15). Catalysed by 2-(all-trans-polyprenyl)phenol 6-hydroxylase (prephenate) UbiU: O23A_p1815; 2-(all-trans-polyprenyl)phenol 6-hydroxylase (prephenate) UbiV: O23A_p1816.
5) 2-Polyprenyl-6-hydroxyphenol => 2-Polyprenyl-6-methoxyphenol. Reaction R08769 (O23A_p1342), as in step 5 of reaction sequence 2.
6) 2-Polyprenyl-6-methoxyphenol => 2-Methoxy-6-all-trans-polyprenyl-1,4-benzoquinol. 2-Polyprenyl-6-methoxyphenol + Prephenate + Acceptor <=> 2-Methoxy-6-all-trans-polyprenyl-1,4-benzoquinol + Phenylpyruvate + CO2 + Reduced acceptor (R13440, EC 1.97.1.15). Catalysed by 2-(all-trans-polyprenyl)phenol 6-hydroxylase (prephenate) UbiU: O23A_p1815; 2-(all-trans-polyprenyl)phenol 6-hydroxylase (prephenate) UbiV: O23A_p1816.
7) 2-Methoxy-6-all-trans-polyprenyl-1,4-benzoquinol => 5-Methoxy-2-methyl-3-(all-trans-polyprenyl)benzene-1,4-diol. Reaction R09737 (O23A_p3690), as in step 7 of reaction sequence 2.
8) 5-Methoxy-2-methyl-3-(all-trans-polyprenyl)benzene-1,4-diol => 3-Demethylubiquinol. 5-Methoxy-2-methyl-3-(all-trans-polyprenyl)benzene-1,4-diol + Prephenate + Acceptor <=> 3-Demethylubiquinol + Phenylpyruvate + CO2 + Reduced acceptor (R13441, EC 1.97.1.15). Catalysed by 2-(all-trans-polyprenyl)phenol 6-hydroxylase (prephenate) UbiU: O23A_p1815; 2-(all-trans-polyprenyl)phenol 6-hydroxylase (prephenate) UbiV: O23A_p1816.
9) 3-Demethylubiquinol => Ubiquinol. Reaction R12657 (O23A_p1342), as in step 9 of reaction sequence 2.

Further reactions:
* Phylloquinone => Phylloquinol. Phylloquinone + NADH + H+ <=> Phylloquinol + NAD+ (R03816, EC 1.6.5.2). Catalysed by NAD(P)H dehydrogenase (quinone): O23A_p4410.
* Links 2-Polyprenyl-3-methyl-6-methoxy-1,4-benzoquinone and 2-Polyprenyl-3-methyl-5-hydroxy-6-methoxy-1,4-benzoquinone. 2-Polyprenyl-3-methyl-6-methoxy-1,4-benzoquinone + Reduced acceptor + Oxygen <=> 2-Polyprenyl-3-methyl-5-hydroxy-6-methoxy-1,4-benzoquinone + Acceptor + H2O (R08775, EC 1.14.13.-). Catalysed by 3-demethoxyubiquinol 3-hydroxylase: O23A_p0245.
* Menaquinone => Menaquinol. Menaquinone + H+ + NADH <=> Menaquinol + NAD+ (R02964, EC 1.6.5.2). Catalysed by NAD(P)H dehydrogenase (quinone): O23A_p4410.
* 3-(4-Hydroxyphenyl)pyruvate => Homogentisate. 3-(4-Hydroxyphenyl)pyruvate + Oxygen <=> Homogentisate + CO2 (R02521, EC 1.13.11.27). Catalysed by 4-hydroxyphenylpyruvate dioxygenase: O23A_p0933.
* 2-Polyprenyl-6-methoxyphenol + Oxygen <=> 2-Polyprenyl-6-methoxy-1,4-benzoquinone + H2O (R08773, EC 1.14.13.-). Catalysed by 2-octaprenyl-6-methoxyphenol hydroxylase: O23A_p1833.
* 2-Polyprenyl-6-methoxy-1,4-benzoquinone + S-Adenosyl-L-methionine <=> 2-Polyprenyl-3-methyl-6-methoxy-1,4-benzoquinone + S-Adenosyl-L-homocysteine (R08774). Catalysed by demethylmenaquinone methyltransferase / 2-methoxy-6-polyprenyl-1,4-benzoquinol methylase: O23A_p3690.

Other genes on the map:
* O23A_p1814: Putative lipid carrier protein [K24843]

The pathway described above: Ubiquinone and other terpenoid-quinone biosynthesis - Aeromonas salmonicida O23A
KEGG pathway aeo00130
Class: Metabolism > Metabolism of cofactors and vitamins

Modules complete in this genome:
* Menaquinone biosynthesis, chorismate (+ polyprenyl-PP) => menaquinol (M00116)
* Ubiquinone biosynthesis, prokaryotes, chorismate (+ polyprenyl-PP) => ubiquinol (M00117)
* Ubiquinone biosynthesis, O2-independent, prokaryotes, chorismate (+ polyprenyl-PP) => ubiquinol (M00989)
